2702.487 (emmamglass/bacterialvaginosis_interactions): Galactose metabolism
Organism: Gardnerella vaginalis
4 reactions and 6 genes.
The model file names no subsystems; reactions are grouped by the subsystem or pathway that their identifiers have in BiGG, VMH, KEGG or MetaCyc, so a group may be only a fragment of its pathway.
Gene identifiers with a prefix, such as bbf:BBB_0459, appear to be sequence matches in KEGG and can belong to other species.

1. Lactose galactohydrolase (rxn35560_c), EC 3.2.1.108
   beta-Lactose + H2O ⇌ beta D-Galactose + ALPHA-D-GLUCOSE  (cytosol)
   Genes: bbf:BBB_0459

2. Sucrose Alpha-Glucohydrolase (rxn33488_c), EC 3.2.1.10, 3.2.1.20, 3.2.1.26
   Sucrose + H2O ⇌ D-Fructose + ALPHA-D-GLUCOSE  (cytosol)
   Genes: gva:HMPREF0424_1332 or gwc:GWCH70_0704

3. 4-epimerase (rxn38829_c), EC 5.1.3.2
   UDP-glucose ⇌ UDP-galactose  (cytosol)
   Genes: gva:HMPREF0424_1119

4. UDP-D-galactopyranose furanomutase (rxn00358_c), EC 5.4.99.9
   UDP-galactose ⇌ UDP-D-galacto-1,4-furanose  (cytosol)
   Genes: gva:HMPREF0424_1179 or lacy:A4V08_23345

Genes: bbf:BBB_0459, gva:HMPREF0424_1332, gwc:GWCH70_0704, gva:HMPREF0424_1179, lacy:A4V08_23345, gva:HMPREF0424_1119